2-Oxocarboxylic acid metabolism - Pyrobaculum calidifontis
KEGG pathway pcl01210
Organism: Pyrobaculum calidifontis (Prokaryotes > Archaea > Thermoproteota > Pyrobaculum)
Genes are placed on KEGG's reference pathway by orthology. The organism may not use every step.
Class: Pathway map

2-Oxocarboxylic acids, also called 2-oxo acids and alpha-keto acids, are the most elementary set of metabolites that includes pyruvate (2-oxopropanoate), 2-oxobutanoate, oxaloacetate (2-oxosuccinate) and 2-oxoglutarate. This diagram illustrates the architecture of chain extension and modification reaction modules for 2-oxocarboxylic acids. The chain extension module RM001 is a tricarboxylic pathway where acetyl-CoA derived carbon is used to extend the chain length by one. The chain modification modules RM002 (including RM032) and RM033, together with a reductive amination step (RC00006 or RC00036), generate basic and branched-chain amino acids, respectively. The modification module RM030 is used in the biosynthesis of glucosinolates, a class of plant secondary metabolites, for conversion to oxime followed by addition of thio-glucose moiety. Furthermore, the chain extension from 2-oxoadipate to 2-oxosuberate is followed by coenzyme B biosynthesis in methonogenic archaea.

Valine/isoleucine biosynthesis, pyruvate => valine / 2-oxobutanoate => isoleucine (module M00019, complete in this genome):
1) Pyruvate => (S)-2-Acetolactate. (S)-2-Acetolactate + CO2 <=> 2 Pyruvate (R00226, EC 2.2.1.6). Catalysed by acetolactate synthase I/II/III large subunit: Pcal_0451, Pcal_1753; acetolactate synthase II small subunit: Pcal_1754.
2) (S)-2-Acetolactate <=> 3-Hydroxy-3-methyl-2-oxobutanoic acid (R05071, EC 1.1.1.86). Catalysed by ketol-acid reductoisomerase: Pcal_1755.
3) 3-Hydroxy-3-methyl-2-oxobutanoic acid => (R)-2,3-Dihydroxy-3-methylbutanoate. (R)-2,3-Dihydroxy-3-methylbutanoate + NADP+ <=> 3-Hydroxy-3-methyl-2-oxobutanoic acid + NADPH + H+ (R04440, EC 1.1.1.86). Catalysed by ketol-acid reductoisomerase: Pcal_1755.
  Alternative to steps 2-3: (S)-2-Acetolactate => (R)-2,3-Dihydroxy-3-methylbutanoate. (R)-2,3-Dihydroxy-3-methylbutanoate + NADP+ <=> (S)-2-Acetolactate + NADPH + H+ (R04439, EC 1.1.1.86). Catalysed by ketol-acid reductoisomerase: Pcal_1755.
4) (R)-2,3-Dihydroxy-3-methylbutanoate => 3-Methyl-2-oxobutanoic acid. (R)-2,3-Dihydroxy-3-methylbutanoate <=> 3-Methyl-2-oxobutanoic acid + H2O (R04441, EC 4.2.1.9). Catalysed by dihydroxy-acid dehydratase: Pcal_0900.
5) 3-Methyl-2-oxobutanoic acid <=> L-Valine. L-Valine + 2-Oxoglutarate <=> 3-Methyl-2-oxobutanoic acid + L-Glutamate (R01214, EC 2.6.1.42). Catalysed by branched-chain amino acid aminotransferase: Pcal_1756.
6) New starting compound: 2-Oxobutanoate => (S)-2-Aceto-2-hydroxybutanoate. Pyruvate + 2-Oxobutanoate <=> (S)-2-Aceto-2-hydroxybutanoate + CO2 (R08648, EC 2.2.1.6). Catalysed by acetolactate synthase I/II/III large subunit: Pcal_0451, Pcal_1753; acetolactate synthase II small subunit: Pcal_1754.
7) (S)-2-Aceto-2-hydroxybutanoate <=> (R)-3-Hydroxy-3-methyl-2-oxopentanoate (R05069, EC 1.1.1.86). Catalysed by ketol-acid reductoisomerase: Pcal_1755.
8) (R)-3-Hydroxy-3-methyl-2-oxopentanoate => (R)-2,3-Dihydroxy-3-methylpentanoate. (R)-2,3-Dihydroxy-3-methylpentanoate + NADP+ <=> (R)-3-Hydroxy-3-methyl-2-oxopentanoate + NADPH + H+ (R05068, EC 1.1.1.86). Catalysed by ketol-acid reductoisomerase: Pcal_1755.
9) (R)-2,3-Dihydroxy-3-methylpentanoate => (S)-3-Methyl-2-oxopentanoic acid. (R)-2,3-Dihydroxy-3-methylpentanoate <=> (S)-3-Methyl-2-oxopentanoic acid + H2O (R05070, EC 4.2.1.9). Catalysed by dihydroxy-acid dehydratase: Pcal_0900.
10) (S)-3-Methyl-2-oxopentanoic acid <=> L-Isoleucine. L-Isoleucine + 2-Oxoglutarate <=> (S)-3-Methyl-2-oxopentanoic acid + L-Glutamate (R02199, EC 2.6.1.42). Catalysed by branched-chain amino acid aminotransferase: Pcal_1756.

Citrate cycle, first carbon oxidation, oxaloacetate => 2-oxoglutarate (module M00010, complete in this genome):
1) Oxaloacetate + Acetyl-CoA => Citrate. Citrate + CoA <=> Acetyl-CoA + H2O + Oxaloacetate (R00351, EC 2.3.3.1). Catalysed by citrate synthase: Pcal_0154, Pcal_0563.
2) Citrate => Isocitrate. Citrate <=> cis-Aconitate + H2O (R01325, EC 4.2.1.3). Catalysed by aconitate hydratase: Pcal_0804. Then: Isocitrate <=> cis-Aconitate + H2O (R01900, EC 4.2.1.3). Catalysed by aconitate hydratase: Pcal_0804. Alternatively: Citrate <=> Isocitrate (R01324, EC 4.2.1.3). Catalysed by aconitate hydratase: Pcal_0804.
3) Isocitrate => 2-Oxoglutarate. Isocitrate + NADP+ <=> Oxalosuccinate + NADPH + H+ (R01899, EC 1.1.1.42). Catalysed by isocitrate dehydrogenase: Pcal_0579. Then: Oxalosuccinate <=> 2-Oxoglutarate + CO2 (R00268, EC 1.1.1.42). Catalysed by isocitrate dehydrogenase: Pcal_0579. Alternatively: Isocitrate + NADP+ <=> 2-Oxoglutarate + CO2 + NADPH + H+ (R00267, EC 1.1.1.42). Catalysed by isocitrate dehydrogenase: Pcal_0579.

Lysine biosynthesis, mediated by LysW, 2-aminoadipate => lysine (module M00031, complete in this genome):
1) L-2-Aminoadipate => LysW-gamma-L-alpha-aminoadipate. L-2-Aminoadipate + alpha-Aminoadipate carrier protein LysW + ATP <=> LysW-gamma-L-alpha-aminoadipate + ADP + Orthophosphate (R09775, EC 6.3.2.43). Catalysed by [lysine-biosynthesis-protein LysW]---L-2-aminoadipate ligase: Pcal_1379.
2) LysW-gamma-L-alpha-aminoadipate => LysW-gamma-L-alpha-aminoadipyl 6-phosphate. LysW-gamma-L-alpha-aminoadipate + ATP <=> LysW-gamma-L-alpha-aminoadipyl 6-phosphate + ADP (R09776, EC 2.7.2.17). Catalysed by [amino group carrier protein]-L-2-aminoadipate/L-glutamate 6-kinase: Pcal_0372.
3) LysW-gamma-L-alpha-aminoadipyl 6-phosphate => LysW-gamma-L-alpha-aminoadipate 6-semialdehyde. LysW-gamma-L-alpha-aminoadipyl 6-phosphate + NADPH + H+ <=> LysW-gamma-L-alpha-aminoadipate 6-semialdehyde + NADP+ + Orthophosphate (R09777, EC 1.2.1.103). Catalysed by [amino group carrier protein]-6-phospho-L-2-aminoadipate/5-phospho-L-glutamate reductase: Pcal_0373.
4) LysW-gamma-L-alpha-aminoadipate 6-semialdehyde => LysW-gamma-L-lysine. LysW-gamma-L-alpha-aminoadipate 6-semialdehyde + L-Glutamate <=> LysW-gamma-L-lysine + 2-Oxoglutarate (R09778, EC 2.6.1.118). Catalysed by [amino-group carrier protein]-gamma-(L-lysyl/L-ornithyl)-L-glutamate aminotransferase: Pcal_0283.
5) LysW-gamma-L-lysine => L-Lysine. LysW-gamma-L-lysine + H2O <=> L-Lysine + alpha-Aminoadipate carrier protein LysW (R09779, EC 3.5.1.130). Catalysed by [amino group carrier protein]-lysine/ornithine hydrolase: Pcal_1259.

Leucine biosynthesis, 2-oxoisovalerate => 2-oxoisocaproate (module M00432, complete in this genome):
1) 3-Methyl-2-oxobutanoic acid + Acetyl-CoA => alpha-Isopropylmalate. alpha-Isopropylmalate + CoA <=> Acetyl-CoA + 3-Methyl-2-oxobutanoic acid + H2O (R01213, EC 2.3.3.13). Catalysed by 2-isopropylmalate synthase: Pcal_1239, Pcal_1595, Pcal_1604.
2) alpha-Isopropylmalate => (2R,3S)-3-Isopropylmalate. alpha-Isopropylmalate <=> 2-Isopropylmaleate + H2O (R03968, EC 4.2.1.33). Catalysed by 3-isopropylmalate/(R)-2-methylmalate dehydratase large subunit: Pcal_1593; 3-isopropylmalate/(R)-2-methylmalate dehydratase small subunit: Pcal_1603. Then: (2R,3S)-3-Isopropylmalate <=> 2-Isopropylmaleate + H2O (R04001, EC 4.2.1.33). Catalysed by 3-isopropylmalate/(R)-2-methylmalate dehydratase large subunit: Pcal_1593; 3-isopropylmalate/(R)-2-methylmalate dehydratase small subunit: Pcal_1603.
3) (2R,3S)-3-Isopropylmalate => 4-Methyl-2-oxopentanoate. (2R,3S)-3-Isopropylmalate + NAD+ <=> (2S)-2-Isopropyl-3-oxosuccinate + NADH + H+ (R04426, EC 1.1.1.85). Catalysed by 3-isopropylmalate dehydrogenase: Pcal_1605. Then: 4-Methyl-2-oxopentanoate + CO2 <=> (2S)-2-Isopropyl-3-oxosuccinate (R01652). Non-enzymatic.

Ornithine biosynthesis, mediated by LysW, glutamate => ornithine (module M00763, partly present):
1) L-Glutamate => LysW-L-glutamate. Reaction R10929. No gene is listed for this step.
2) LysW-L-glutamate => LysW-L-glutamyl 5-phosphate. LysW-L-glutamate + ATP <=> LysW-L-glutamyl 5-phosphate + ADP (R10930, EC 2.7.2.19). Catalysed by [amino group carrier protein]-L-2-aminoadipate/L-glutamate 6-kinase: Pcal_0372.
3) LysW-L-glutamyl 5-phosphate => LysW-L-glutamate 5-semialdehyde. LysW-L-glutamyl 5-phosphate + NADPH + H+ <=> LysW-L-glutamate 5-semialdehyde + NADP+ + Orthophosphate (R10931, EC 1.2.1.106). Catalysed by [amino group carrier protein]-6-phospho-L-2-aminoadipate/5-phospho-L-glutamate reductase: Pcal_0373.
4) LysW-L-glutamate 5-semialdehyde => LysW-L-ornithine. LysW-L-glutamate 5-semialdehyde + L-Glutamate <=> LysW-L-ornithine + 2-Oxoglutarate (R10932, EC 2.6.1.-). Catalysed by [amino-group carrier protein]-gamma-(L-lysyl/L-ornithyl)-L-glutamate aminotransferase: Pcal_0283.
5) LysW-L-ornithine => L-Ornithine. LysW-L-ornithine + H2O <=> L-Ornithine + alpha-Aminoadipate carrier protein LysW (R10933, EC 3.5.1.132). Catalysed by [amino group carrier protein]-lysine/ornithine hydrolase: Pcal_1259.

Isoleucine biosynthesis, pyruvate => 2-oxobutanoate (module M00535, partly present):
1) Pyruvate => (R)-2-Methylmalate. Reaction R07399. No gene is listed for this step.
2) (R)-2-Methylmalate => 2-Methylmaleate. (R)-2-Methylmalate <=> 2-Methylmaleate + H2O (R03896, EC 4.2.1.35). Catalysed by 3-isopropylmalate/(R)-2-methylmalate dehydratase large subunit: Pcal_1593; 3-isopropylmalate/(R)-2-methylmalate dehydratase small subunit: Pcal_1603.
3) 2-Methylmaleate => D-erythro-3-Methylmalate. 2-Methylmaleate + H2O <=> D-erythro-3-Methylmalate (R03898, EC 4.2.1.35). Catalysed by 3-isopropylmalate/(R)-2-methylmalate dehydratase large subunit: Pcal_1593; 3-isopropylmalate/(R)-2-methylmalate dehydratase small subunit: Pcal_1603.
4) D-erythro-3-Methylmalate => 2-Oxobutanoate. 2-Oxobutanoate + CO2 + NADH + H+ <=> D-erythro-3-Methylmalate + NAD+ (R00994, EC 1.1.1.85). Catalysed by 3-isopropylmalate dehydrogenase: Pcal_1605.

Further reactions:
  L-Aspartate => 4-Phospho-L-aspartate. ATP + L-Aspartate <=> ADP + 4-Phospho-L-aspartate (R00480, EC 2.7.2.4). Catalysed by aspartate kinase: Pcal_0377.
  4-Phospho-L-aspartate => L-Aspartate 4-semialdehyde. L-Aspartate 4-semialdehyde + Orthophosphate + NADP+ <=> 4-Phospho-L-aspartate + NADPH + H+ (R02291, EC 1.2.1.11). Catalysed by aspartate-semialdehyde dehydrogenase: Pcal_0378.
  Links 2-Oxoglutarate + L-Phenylalanine and L-Glutamate + Phenylpyruvate. L-Phenylalanine + 2-Oxoglutarate <=> Phenylpyruvate + L-Glutamate (R00694, EC 2.6.1.1). Catalysed by aspartate aminotransferase: Pcal_0914, Pcal_0962.
  Links 2-Oxoglutarate + L-Tyrosine and L-Glutamate + 3-(4-Hydroxyphenyl)pyruvate. L-Tyrosine + 2-Oxoglutarate <=> 3-(4-Hydroxyphenyl)pyruvate + L-Glutamate (R00734, EC 2.6.1.1). Catalysed by aspartate aminotransferase: Pcal_0914, Pcal_0962.
  2-Oxoglutarate => Succinyl-CoA. 2 Reduced ferredoxin + Succinyl-CoA + CO2 + 2 H+ <=> 2 Oxidized ferredoxin + 2-Oxoglutarate + CoA (R01197, EC 1.2.7.11, 1.2.7.3). Catalysed by 2-oxoglutarate/2-oxoacid ferredoxin oxidoreductase subunit alpha: Pcal_0108, Pcal_0561; 2-oxoglutarate/2-oxoacid ferredoxin oxidoreductase subunit beta: Pcal_0107, Pcal_0560.
  2-Oxoglutarate => Succinyl-CoA. 2-Oxoglutarate + CoA + NAD+ <=> Succinyl-CoA + CO2 + NADH + H+ (R08549, EC 1.2.1.105). Catalysed by dihydrolipoyl dehydrogenase: Pcal_1402.
  2-Oxoadipate => Glutaryl-CoA. 2-Oxoadipate + CoA + NAD+ <=> Glutaryl-CoA + CO2 + NADH + H+ (R01933, EC 1.2.1.-). Catalysed by dihydrolipoyl dehydrogenase: Pcal_1402.
  2-Oxoadipate <=> L-2-Aminoadipate. L-2-Aminoadipate + 2-Oxoglutarate <=> 2-Oxoadipate + L-Glutamate (R01939, EC 2.6.1.39). Catalysed by 2-aminoadipate transaminase: Pcal_0118, Pcal_1659.
  Pyruvate => Acetyl-CoA. Pyruvate + CoA + NAD+ <=> Acetyl-CoA + CO2 + NADH + H+ (R00209, EC 1.2.1.104). Catalysed by pyruvate dehydrogenase E1 component subunit alpha: Pcal_1405; pyruvate dehydrogenase E1 component subunit beta: Pcal_1404; dihydrolipoyl dehydrogenase: Pcal_1402; pyruvate dehydrogenase E2 component (dihydrolipoyllysine-residue acetyltransferase): Pcal_1403.
  Pyruvate => Acetyl-CoA. 2 Reduced ferredoxin + Acetyl-CoA + CO2 + 2 H+ <=> 2 Oxidized ferredoxin + Pyruvate + CoA (R01196, EC 1.2.7.1, 1.2.7.11). Catalysed by pyruvate ferredoxin oxidoreductase alpha subunit: Pcal_0667, Pcal_1769, Pcal_2051; pyruvate ferredoxin oxidoreductase beta subunit: Pcal_0668, Pcal_1770, Pcal_2050; pyruvate ferredoxin oxidoreductase delta subunit: Pcal_0666, Pcal_1768; pyruvate ferredoxin oxidoreductase gamma subunit: Pcal_0665, Pcal_1767, Pcal_2052; 2-oxoglutarate/2-oxoacid ferredoxin oxidoreductase subunit alpha: Pcal_0108, Pcal_0561; 2-oxoglutarate/2-oxoacid ferredoxin oxidoreductase subunit beta: Pcal_0107, Pcal_0560.
  3-Methyl-2-oxobutanoic acid => 2-Methylpropanoyl-CoA. 3-Methyl-2-oxobutanoic acid + CoA + NAD+ <=> 2-Methylpropanoyl-CoA + CO2 + NADH + H+ (R01210, EC 1.2.1.25). Catalysed by dihydrolipoyl dehydrogenase: Pcal_1402.
  2-Oxobutanoate => Propanoyl-CoA. 2 Oxidized ferredoxin + 2-Oxobutanoate + CoA <=> 2 Reduced ferredoxin + Propanoyl-CoA + CO2 + 2 H+ (R01199, EC 1.2.7.1). Catalysed by pyruvate ferredoxin oxidoreductase alpha subunit: Pcal_0667, Pcal_1769, Pcal_2051; pyruvate ferredoxin oxidoreductase beta subunit: Pcal_0668, Pcal_1770, Pcal_2050; pyruvate ferredoxin oxidoreductase delta subunit: Pcal_0666, Pcal_1768; pyruvate ferredoxin oxidoreductase gamma subunit: Pcal_0665, Pcal_1767, Pcal_2052.
  2-Oxobutanoate <=> (S)-2-Aminobutanoate. (S)-2-Aminobutanoate + 2-Oxoglutarate <=> 2-Oxobutanoate + L-Glutamate (R10991, EC 2.6.1.42). Catalysed by branched-chain amino acid aminotransferase: Pcal_1756.
  (S)-3-Methyl-2-oxopentanoic acid => (S)-2-Methylbutanoyl-CoA. (S)-3-Methyl-2-oxopentanoic acid + CoA + NAD+ <=> (S)-2-Methylbutanoyl-CoA + CO2 + NADH + H+ (R03171, EC 1.2.1.25). Catalysed by dihydrolipoyl dehydrogenase: Pcal_1402.
  Oxaloacetate <=> L-Aspartate. L-Aspartate + 2-Oxoglutarate <=> Oxaloacetate + L-Glutamate (R00355, EC 2.6.1.1). Catalysed by aspartate aminotransferase: Pcal_0914, Pcal_0962.
  alpha-Isopropylmalate => (2R,3S)-3-Isopropylmalate. (2R,3S)-3-Isopropylmalate <=> alpha-Isopropylmalate (R10170, EC 4.2.1.33). Catalysed by 3-isopropylmalate/(R)-2-methylmalate dehydratase large subunit: Pcal_1593; 3-isopropylmalate/(R)-2-methylmalate dehydratase small subunit: Pcal_1603.
  (2R,3S)-3-Isopropylmalate => 4-Methyl-2-oxopentanoate. (2R,3S)-3-Isopropylmalate + NAD+ <=> 4-Methyl-2-oxopentanoate + CO2 + NADH + H+ (R10052, EC 1.1.1.85). Catalysed by 3-isopropylmalate dehydrogenase: Pcal_1605.
  4-Methyl-2-oxopentanoate <=> L-Leucine. L-Leucine + 2-Oxoglutarate <=> 4-Methyl-2-oxopentanoate + L-Glutamate (R01090, EC 2.6.1.42). Catalysed by branched-chain amino acid aminotransferase: Pcal_1756.
  4-Methyl-2-oxopentanoate => 3-Methylbutanoyl-CoA. 4-Methyl-2-oxopentanoate + CoA + NAD+ <=> 3-Methylbutanoyl-CoA + CO2 + NADH + H+ (R01651, EC 1.2.1.25). Catalysed by dihydrolipoyl dehydrogenase: Pcal_1402.
  L-Alanine <=> Pyruvate. L-Alanine + Glyoxylate <=> Pyruvate + Glycine (R00369, EC 2.6.1.44, 2.6.1.-). Catalysed by alanine-glyoxylate transaminase / serine-glyoxylate transaminase / serine-pyruvate transaminase: Pcal_1612; 2-aminoadipate transaminase: Pcal_0118, Pcal_1659.
  2-(2'-Methylthio)ethylmalic acid <=> 3-(2'-Methylthio)ethylmalic acid (R08620, EC 4.2.1.170). Catalysed by 3-isopropylmalate/(R)-2-methylmalate dehydratase large subunit: Pcal_1593.
  Links 2-Oxo-5-methylthiopentanoic acid and Homomethionine. 2-Oxo-5-methylthiopentanoic acid + L-Amino acid <=> Homomethionine + 2-Oxo acid (R08622, EC 2.6.1.-). Catalysed by branched-chain amino acid aminotransferase: Pcal_1756.
  2-(3'-Methylthio)propylmalic acid <=> 3-(3'-Methylthio)propylmalic acid (R08624, EC 4.2.1.170). Catalysed by 3-isopropylmalate/(R)-2-methylmalate dehydratase large subunit: Pcal_1593.
  Links 2-Oxo-6-methylthiohexanoic acid and Dihomomethionine. 2-Oxo-6-methylthiohexanoic acid + L-Amino acid <=> Dihomomethionine + 2-Oxo acid (R08626, EC 2.6.1.-). Catalysed by branched-chain amino acid aminotransferase: Pcal_1756.
  2-(4'-Methylthio)butylmalic acid <=> 3-(4'-Methylthio)butylmalic acid (R08628, EC 4.2.1.170). Catalysed by 3-isopropylmalate/(R)-2-methylmalate dehydratase large subunit: Pcal_1593.
  2-(5'-Methylthio)pentylmalic acid <=> 3-(5'-Methylthio)pentylmalic acid (R08634, EC 4.2.1.170). Catalysed by 3-isopropylmalate/(R)-2-methylmalate dehydratase large subunit: Pcal_1593.
  2-(6'-Methylthio)hexylmalic acid <=> 3-(6'-Methylthio)hexylmalic acid (R08641, EC 4.2.1.170). Catalysed by 3-isopropylmalate/(R)-2-methylmalate dehydratase large subunit: Pcal_1593.
  2-(7'-Methylthio)heptylmalic acid <=> 3-(7'-Methylthio)heptylmalic acid (R08645, EC 4.2.1.170). Catalysed by 3-isopropylmalate/(R)-2-methylmalate dehydratase large subunit: Pcal_1593.

Modules complete in this genome:
  Valine/isoleucine biosynthesis, pyruvate => valine / 2-oxobutanoate => isoleucine (M00019)
  Lysine biosynthesis, mediated by LysW, 2-aminoadipate => lysine (M00031)
  Citrate cycle, first carbon oxidation, oxaloacetate => 2-oxoglutarate (M00010)
  Citrate cycle, second carbon oxidation, 2-oxoglutarate => oxaloacetate (M00011)
  Leucine biosynthesis, 2-oxoisovalerate => 2-oxoisocaproate (M00432)
  Pyruvate oxidation, pyruvate => acetyl-CoA (M00307)

Related pathways:
  Citrate cycle (TCA cycle); Arginine biosynthesis; Alanine, aspartate and glutamate metabolism; Glycine, serine and threonine metabolism; Cysteine and methionine metabolism; Valine, leucine and isoleucine biosynthesis; Lysine biosynthesis; Lysine degradation; Pyruvate metabolism; Propanoate metabolism; Methane metabolism
